A KEGG organism pathway
Organism: Listeria monocytogenes J1-220 (serotype 4b) (Prokaryotes > Bacteria > Bacilli > Listeria)
The steps and any description are KEGG's general ones. This genome's genes are matched to them by orthology.
Only part of this genome's gene assignments is listed here.

Reactions:
Phosphatidate => CDP-diacylglycerol. CTP + Phosphatidate <=> Diphosphate + CDP-diacylglycerol (R01799, EC 2.7.7.41). Catalysed by phosphatidate cytidylyltransferase: LM1816_15242.
1,2-Diacyl-sn-glycerol => Phosphatidate. ATP + 1,2-Diacyl-sn-glycerol <=> ADP + Phosphatidate (R02240, EC 2.7.1.107). Catalysed by diacylglycerol kinase (ATP): LM1816_07357.
Phosphatidylcholine => Choline phosphate + 1,2-Diacyl-sn-glycerol. Phosphatidylcholine + H2O <=> 1,2-Diacyl-sn-glycerol + Choline phosphate (R01312, EC 3.1.4.3). Catalysed by phospholipase C: plcB (LM1816_04672).
sn-Glycero-3-phosphocholine => sn-Glycerol 3-phosphate + Choline. sn-Glycero-3-phosphocholine + H2O <=> Choline + sn-Glycerol 3-phosphate (R01030, EC 3.1.4.46). Catalysed by glycerophosphoryl diester phosphodiesterase: LM1816_10142, LM1816_15117.
sn-Glycerol 3-phosphate <=> Glycerone phosphate. sn-Glycerol 3-phosphate + NAD+ <=> Glycerone phosphate + NADH + H+ (R00842, EC 1.1.1.94). Catalysed by glycerol-3-phosphate dehydrogenase (NAD(P)+): LM1816_17450.
1-Acyl-sn-glycerol 3-phosphate => Phosphatidate. Phosphatidate + CoA <=> 1-Acyl-sn-glycerol 3-phosphate + Acyl-CoA (R02241, EC 2.3.1.51). Catalysed by 1-acyl-sn-glycerol-3-phosphate acyltransferase: LM1816_09607.
sn-Glycerol 3-phosphate <=> Glycerone phosphate. sn-Glycerol 3-phosphate + NADP+ <=> Glycerone phosphate + NADPH + H+ (R00844, EC 1.1.1.94). Catalysed by glycerol-3-phosphate dehydrogenase (NAD(P)+): LM1816_17450.
sn-Glycerol 3-phosphate <=> Glycerone phosphate. sn-Glycerol 3-phosphate + FAD <=> Glycerone phosphate + FADH2 (R00848, EC 1.1.5.3). Catalysed by glycerol-3-phosphate dehydrogenase: LM1816_15122.
sn-Glycerol 3-phosphate => CDP-glycerol. CTP + sn-Glycerol 3-phosphate <=> Diphosphate + CDP-glycerol (R00856, EC 2.7.7.39). Catalysed by glycerol-3-phosphate cytidylyltransferase: tagD (LM1816_14242).
sn-Glycerol 3-phosphate => 1-Acyl-sn-glycerol 3-phosphate. Acyl phosphate + sn-Glycerol 3-phosphate <=> 1-Acyl-sn-glycerol 3-phosphate + Orthophosphate (R12241, EC 2.3.1.275). Catalysed by acyl phosphate:glycerol-3-phosphate acyltransferase: plsY (LM1816_15077).
Phosphatidylethanolamine => Ethanolamine phosphate + 1,2-Diacyl-sn-glycerol. Phosphatidylethanolamine + H2O <=> 1,2-Diacyl-sn-glycerol + Ethanolamine phosphate (R02052, EC 3.1.4.3). Catalysed by phospholipase C: plcB.
Ethanolamine <=> Acetaldehyde. Ethanolamine <=> Acetaldehyde + Ammonia (R00749, EC 4.3.1.7). Catalysed by ethanolamine ammonia-lyase large subunit: eutB (LM1816_08303); ethanolamine ammonia-lyase small subunit: eutC (LM1816_08308); ethanolamine utilization protein EutA: eutA (LM1816_08298).
sn-Glycero-3-phosphoethanolamine => Ethanolamine + sn-Glycerol 3-phosphate. sn-Glycero-3-phosphoethanolamine + H2O <=> Ethanolamine + sn-Glycerol 3-phosphate (R01470, EC 3.1.4.46). Catalysed by glycerophosphoryl diester phosphodiesterase: LM1816_10142, LM1816_15117.
CDP-diacylglycerol => Phosphatidylglycerophosphate. CDP-diacylglycerol + sn-Glycerol 3-phosphate <=> CMP + Phosphatidylglycerophosphate (R01801, EC 2.7.8.5). Catalysed by CDP-diacylglycerol---glycerol-3-phosphate 3-phosphatidyltransferase: pgsA (LM1816_04823).
Phosphatidylglycerol => 1,2-Diacyl-sn-glycerol + 1,2-Diacyl-sn-glycerol. Phosphatidylglycerol + H2O <=> 1,2-Diacyl-sn-glycerol + sn-Glycerol 3-phosphate (R02027, EC 3.1.4.3). Catalysed by phospholipase C: plcB.
Phosphatidylglycerol => Cardiolipin. 2 Phosphatidylglycerol <=> Cardiolipin + Glycerol (R07390, EC 2.7.8.-). Catalysed by cardiolipin synthase A/B: cls (LM1816_03462), cls (LM1816_15637).

The pathway described above: Glycerophospholipid metabolism - Listeria monocytogenes J1-220 (serotype 4b)
KEGG pathway lmoz00564
Class: Metabolism > Lipid metabolism
